A KEGG organism pathway
Organism: Danio rerio (zebrafish) (Eukaryotes > Animals > Fishes > Cypriniformes) (part 2 of 13)
Derived from the reference map by orthology, which does not show that the pathway is active here.

Reaction sequence 5:
14. (Glc)1 (GlcNAc)2 (Man)9 (PP-Dol)1 <=> (Glc)2 (GlcNAc)2 (Man)9 (PP-Dol)1. Dolichyl D-glucosyl phosphate + G10598 <=> Dolichyl phosphate + G10599 (R06263, EC 2.4.1.265). Catalysed by alpha-1,3-glucosyltransferase: alg8 (327601).
15. (Glc)2 (GlcNAc)2 (Man)9 (PP-Dol)1 <=> (Glc)3 (GlcNAc)2 (Man)9 (PP-Dol)1. Dolichyl D-glucosyl phosphate + G10599 <=> Dolichyl phosphate + G00008 (R06264, EC 2.4.1.256). Catalysed by alpha-1,2-glucosyltransferase: alg10 (100331575).

Reaction sequence 6:
1. Acetyl-CoA + Oxaloacetate <=> Citrate. Citrate + CoA <=> Acetyl-CoA + H2O + Oxaloacetate (R00351, EC 2.3.3.1). Catalysed by citrate synthase: cs (322339).
2. Citrate <=> Isocitrate. Citrate <=> cis-Aconitate + H2O (R01325, EC 4.2.1.3). Catalysed by aconitate hydratase: aco2 (322670), aco1 (568448). Then: Isocitrate <=> cis-Aconitate + H2O (R01900, EC 4.2.1.3). Catalysed by aconitate hydratase: aco2, aco1. Alternatively: Citrate <=> Isocitrate (R01324, EC 4.2.1.3). Catalysed by aconitate hydratase: aco2, aco1.
3. Isocitrate <=> 2-Oxoglutarate. Isocitrate + NADP+ <=> Oxalosuccinate + NADPH + H+ (R01899, EC 1.1.1.42). Catalysed by isocitrate dehydrogenase: idh1 (100006589), idh2 (386951). Then: Oxalosuccinate <=> 2-Oxoglutarate + CO2 (R00268, EC 1.1.1.42). Catalysed by isocitrate dehydrogenase: idh1, idh2. Alternatively: Isocitrate + NADP+ <=> 2-Oxoglutarate + CO2 + NADPH + H+ (R00267, EC 1.1.1.42). Catalysed by isocitrate dehydrogenase: idh1, idh2. Alternatively: Isocitrate + NAD+ <=> 2-Oxoglutarate + CO2 + NADH + H+ (R00709, EC 1.1.1.41). Catalysed by isocitrate dehydrogenase (NAD+): idh3a (393926), idh3b (415247), idh3g (550579).
4. 2-Oxoglutarate + Enzyme N6-(lipoyl)lysine => [Dihydrolipoyllysine-residue succinyltransferase] S-succinyldihydrolipoyllysine. 2-Oxoglutarate + Thiamin diphosphate <=> 3-Carboxy-1-hydroxypropyl-ThPP + CO2 (R00621, EC 1.2.4.2). Catalysed by 2-oxoglutarate dehydrogenase E1 component: ogdhl (559207), ogdha (564552), ogdhb (797715). Then: 3-Carboxy-1-hydroxypropyl-ThPP + Enzyme N6-(lipoyl)lysine <=> [Dihydrolipoyllysine-residue succinyltransferase] S-succinyldihydrolipoyllysine + Thiamin diphosphate (R03316, EC 1.2.4.2). Catalysed by 2-oxoglutarate dehydrogenase E1 component: ogdhl, ogdha, ogdhb. Alternatively: 2-Oxoglutarate + Enzyme N6-(lipoyl)lysine <=> [Dihydrolipoyllysine-residue succinyltransferase] S-succinyldihydrolipoyllysine + CO2 (R01700, EC 1.2.4.2). Catalysed by 2-oxoglutarate dehydrogenase E1 component: ogdhl, ogdha, ogdhb.
5. [Dihydrolipoyllysine-residue succinyltransferase] S-succinyldihydrolipoyllysine => Succinyl-CoA + Enzyme N6-(dihydrolipoyl)lysine. Succinyl-CoA + Enzyme N6-(dihydrolipoyl)lysine <=> CoA + [Dihydrolipoyllysine-residue succinyltransferase] S-succinyldihydrolipoyllysine (R02570, EC 2.3.1.61). Catalysed by 2-oxoglutarate dehydrogenase E2 component (dihydrolipoamide succinyltransferase): dlst (368262).
6. Enzyme N6-(dihydrolipoyl)lysine <=> Enzyme N6-(lipoyl)lysine. Enzyme N6-(dihydrolipoyl)lysine + NAD+ <=> Enzyme N6-(lipoyl)lysine + NADH + H+ (R07618, EC 1.8.1.4). Catalysed by dihydrolipoyl dehydrogenase: dld (399479).
7. Succinyl-CoA <=> Succinate. GTP + Succinate + CoA <=> GDP + Orthophosphate + Succinyl-CoA (R00432, EC 6.2.1.4). Catalysed by succinyl-CoA synthetase alpha subunit: suclg1 (436850); succinyl-CoA synthetase beta subunit: suclg2 (317746), sucla2 (406299). Alternatively: ITP + Succinate + CoA <=> IDP + Orthophosphate + Succinyl-CoA (R00727, EC 6.2.1.4). Catalysed by succinyl-CoA synthetase alpha subunit: suclg1; succinyl-CoA synthetase beta subunit: suclg2, sucla2.
8. Succinate <=> Fumarate. Quinone + Succinate <=> Hydroquinone + Fumarate (R02164, EC 1.3.5.1). Catalysed by succinate dehydrogenase (ubiquinone) flavoprotein subunit: sdha (393884); succinate dehydrogenase (ubiquinone) iron-sulfur subunit: sdhb (562149); succinate dehydrogenase (ubiquinone) cytochrome b560 subunit: sdhc (445129); succinate dehydrogenase (ubiquinone) membrane anchor subunit: sdhda (436762), sdhdb (445500).
9. Fumarate <=> (S)-Malate. (S)-Malate <=> Fumarate + H2O (R01082, EC 4.2.1.2). Catalysed by fumarate hydratase, class II: fh (393938).
10. (S)-Malate <=> Oxaloacetate. (S)-Malate + NAD+ <=> Oxaloacetate + NADH + H+ (R00342, EC 1.1.1.37). Catalysed by malate dehydrogenase: mdh1ab (335715), mdh1aa (399662); malate dehydrogenase: mdh2 (406405).

Reaction sequence 7:
1. beta-D-Glucose 6-phosphate <=> D-Glucono-1,5-lactone 6-phosphate. beta-D-Glucose 6-phosphate + NADP+ <=> D-Glucono-1,5-lactone 6-phosphate + NADPH + H+ (R02736, EC 1.1.1.363, 1.1.1.49). Catalysed by glucose-6-phosphate 1-dehydrogenase: g6pd (570579); hexose-6-phosphate dehydrogenase: h6pd (569348). Alternatively: beta-D-Glucose 6-phosphate + NAD+ <=> D-Glucono-1,5-lactone 6-phosphate + NADH + H+ (R10907, EC 1.1.1.363). Catalysed by glucose-6-phosphate 1-dehydrogenase: g6pd.
2. D-Glucono-1,5-lactone 6-phosphate <=> 6-Phospho-D-gluconate. D-Glucono-1,5-lactone 6-phosphate + H2O <=> 6-Phospho-D-gluconate (R02035, EC 3.1.1.31). Catalysed by 6-phosphogluconolactonase: pgls (445494); hexose-6-phosphate dehydrogenase: h6pd.
3. 6-Phospho-D-gluconate <=> D-Ribulose 5-phosphate. 6-Phospho-D-gluconate + NADP+ <=> D-Ribulose 5-phosphate + CO2 + NADPH + H+ (R01528, EC 1.1.1.44). Catalysed by 6-phosphogluconate dehydrogenase: pgd (406762). Alternatively: 6-Phospho-D-gluconate + NAD+ <=> D-Ribulose 5-phosphate + CO2 + NADH + H+ (R10221, EC 1.1.1.343). Catalysed by 6-phosphogluconate dehydrogenase: pgd.
4. D-Ribulose 5-phosphate <=> D-Xylulose 5-phosphate (R01529, EC 5.1.3.1). Catalysed by ribulose-phosphate 3-epimerase: rpe (334897).
5. From the product of step 3: D-Ribulose 5-phosphate <=> D-Ribose 5-phosphate. D-Ribose 5-phosphate <=> D-Ribulose 5-phosphate (R01056, EC 5.3.1.6). Catalysed by ribose 5-phosphate isomerase A: rpia (407673).
6. D-Ribose 5-phosphate + D-Xylulose 5-phosphate <=> Sedoheptulose 7-phosphate + D-Glyceraldehyde 3-phosphate. Sedoheptulose 7-phosphate + D-Glyceraldehyde 3-phosphate <=> D-Ribose 5-phosphate + D-Xylulose 5-phosphate (R01641, EC 2.2.1.1). Catalysed by transketolase: tktb (378713), tkta (557518).
7. Sedoheptulose 7-phosphate + D-Glyceraldehyde 3-phosphate <=> D-Erythrose 4-phosphate + D-Fructose 6-phosphate (R08575, EC 2.2.1.2). Catalysed by transaldolase: taldo1 (324556).
8. D-Erythrose 4-phosphate + D-Xylulose 5-phosphate <=> D-Fructose 6-phosphate + D-Glyceraldehyde 3-phosphate. D-Fructose 6-phosphate + D-Glyceraldehyde 3-phosphate <=> D-Erythrose 4-phosphate + D-Xylulose 5-phosphate (R01067, EC 2.2.1.1). Catalysed by transketolase: tktb, tkta.
9. D-Fructose 6-phosphate <=> alpha-D-Glucose 6-phosphate. alpha-D-Glucose 6-phosphate <=> D-Fructose 6-phosphate (R13199, EC 5.3.1.9). Catalysed by glucose-6-phosphate isomerase: gpia (246094), gpib (246095).
10. alpha-D-Glucose 6-phosphate <=> beta-D-Glucose 6-phosphate (R02739, EC 5.3.1.9). Catalysed by glucose-6-phosphate isomerase: gpia, gpib.

Reaction sequence 8:
1. alpha-D-Glucose <=> alpha-D-Glucose 6-phosphate. ATP + alpha-D-Glucose <=> ADP + alpha-D-Glucose 6-phosphate (R01786, EC 2.7.1.1, 2.7.1.2). Catalysed by hexokinase: hkdc1 (321224), hk2 (406339), hk1 (406791); glucokinase: gck (751668). Alternatively: alpha-D-Glucose + ADP <=> alpha-D-Glucose 6-phosphate + AMP (R09085, EC 2.7.1.147). Catalysed by ADP-dependent glucokinase: adpgk (557919), adpgk2 (566398).
2. alpha-D-Glucose 6-phosphate <=> D-Fructose 6-phosphate. Reaction R13199 (gpia, gpib), as in step 9 of reaction sequence 7.
3. D-Fructose 6-phosphate <=> D-Fructose 1,6-bisphosphate. ATP + D-Fructose 6-phosphate <=> ADP + D-Fructose 1,6-bisphosphate (R00756, EC 2.7.1.11). Catalysed by 6-phosphofructokinase 1: pfkma (447836), pfklb (550259), pfkpa (560944), pfkpb (561416), pfkmb (568001), pfkla (570106).
4. D-Fructose 1,6-bisphosphate <=> Glycerone phosphate + D-Glyceraldehyde 3-phosphate (R01068, EC 4.1.2.13). Catalysed by fructose-bisphosphate aldolase, class I: aldob (321664), aldoaa (336425), aldocb (369193), aldoab (406496).
5. Glycerone phosphate <=> D-Glyceraldehyde 3-phosphate. D-Glyceraldehyde 3-phosphate <=> Glycerone phosphate (R01015, EC 5.3.1.1). Catalysed by triosephosphate isomerase (TIM): tpi1a (192309), tpi1b (560753).
6. D-Glyceraldehyde 3-phosphate <=> 3-Phospho-D-glyceroyl phosphate. D-Glyceraldehyde 3-phosphate + Orthophosphate + NAD+ <=> 3-Phospho-D-glyceroyl phosphate + NADH + H+ (R01061, EC 1.2.1.12). Catalysed by glyceraldehyde 3-phosphate dehydrogenase (phosphorylating): gapdh (317743); glyceraldehyde-3-phosphate dehydrogenase (phosphorylating), spermatogenic: gapdhs (406367).
7. 3-Phospho-D-glyceroyl phosphate <=> 3-Phospho-D-glycerate. ATP + 3-Phospho-D-glycerate <=> ADP + 3-Phospho-D-glyceroyl phosphate (R01512, EC 2.7.2.3). Catalysed by phosphoglycerate kinase: pgk1 (406696).
8. 3-Phospho-D-glycerate <=> 2-Phospho-D-glycerate. 2-Phospho-D-glycerate <=> 3-Phospho-D-glycerate (R01518, EC 5.4.2.11). Catalysed by 2,3-bisphosphoglycerate-dependent phosphoglycerate mutase: pgam1a (323107), pgam1b (327165), pgam2 (572733); bisphosphoglycerate/phosphoglycerate mutase: bpgm (436903).
9. 2-Phospho-D-glycerate <=> Phosphoenolpyruvate. 2-Phospho-D-glycerate <=> Phosphoenolpyruvate + H2O (R00658, EC 4.2.1.11). Catalysed by enolase 1/2/3: eno1a (334116), eno3 (378963), eno1b (393668), eno2 (402874); enolase 4: eno4 (558487).
10. Phosphoenolpyruvate <=> Pyruvate. ATP + Pyruvate <=> ADP + Phosphoenolpyruvate (R00200, EC 2.7.1.40). Catalysed by pyruvate kinase: pklr (114551), pkma (335817), pkmb (445094).

Reaction sequence 9:
1. Dolichyl phosphate D-mannose + [Protein]-L-serine <=> (Man)1 (Ser/Thr)1. Dolichyl phosphate D-mannose + [Protein]-L-serine <=> Dolichyl phosphate + G13027 (R07620, EC 2.4.1.109). Catalysed by dolichyl-phosphate-mannose-protein mannosyltransferase: pomt2 (563878), pomt1 (569769).
2. (Man)1 (Ser/Thr)1 <=> (GlcNAc)1 (Man)1 (Ser/Thr)1. UDP-N-acetyl-D-glucosamine + G13027 <=> UDP + G13087 (R11407, EC 2.4.1.312). Catalysed by protein O-mannose beta-1,4-N-acetylglucosaminyltransferase: pomgnt2 (497644).
3. (GlcNAc)1 (Man)1 (Ser/Thr)1 <=> O-mannose core M3. G13087 + UDP-N-acetyl-D-galactosamine <=> O-mannose core M3 + UDP (R12292, EC 2.4.1.313). Catalysed by beta-1,3-N-acetylgalactosaminyltransferase 2: b3galnt2 (553716).
4. O-mannose core M3 <=> Phospho-core M3. O-mannose core M3 + ATP <=> Phospho-core M3 + ADP (R12293, EC 2.7.1.183). Catalysed by glycoprotein-mannosyl O6-kinase: pomk (492773).
5. New starting compound: CTP + D-Ribitol 5-phosphate <=> CDP-ribitol. CTP + D-Ribitol 5-phosphate <=> Diphosphate + CDP-ribitol (R02921, EC 2.7.7.40). Catalysed by D-ribitol-5-phosphate cytidylyltransferase: crppa (798716).
6. CDP-ribitol + Phospho-core M3 <=> (GalNAc)1 (GlcNAc)1 (Man)1 (Rib-ol)1 (P)2 (Ser/Thr)1. Phospho-core M3 + CDP-ribitol <=> G13093 + CMP (R12294, EC 2.7.8.-). Catalysed by fukutin: fktn (100006345).
7. (GalNAc)1 (GlcNAc)1 (Man)1 (Rib-ol)1 (P)2 (Ser/Thr)1 <=> (GalNAc)1 (GlcNAc)1 (Man)1 (Rib-ol)2 (P)3 (Ser/Thr)1. G13093 + CDP-ribitol <=> G13094 + CMP (R12295, EC 2.7.8.-). Catalysed by fukutin-related protein: fkrp (571426).
8. (GalNAc)1 (GlcNAc)1 (Man)1 (Rib-ol)2 (P)3 (Ser/Thr)1 <=> (GalNAc)1 (GlcNAc)1 (Man)1 (Rib-ol)2 (Xyl)1 (P)3 (Ser/Thr)1. UDP-D-xylose + G13094 <=> UDP + G13095 (R12244, EC 2.4.2.61). Catalysed by alpha-dystroglycan beta1,4-xylosyltransferase: rxylt1 (557187).
9. (GalNAc)1 (GlcNAc)1 (Man)1 (Rib-ol)2 (Xyl)1 (P)3 (Ser/Thr)1 <=> (GalNAc)1 (GlcA)1 (GlcNAc)1 (Man)1 (Rib-ol)2 (Xyl)1 (P)3 (Ser/Thr)1. G13095 + UDP-D-glucuronate <=> G13096 + UDP (R12296, EC 2.4.1.-). Catalysed by beta-1,4-glucuronyltransferase 1: b4gat1 (101669768).
10. (GalNAc)1 (GlcA)1 (GlcNAc)1 (Man)1 (Rib-ol)2 (Xyl)1 (P)3 (Ser/Thr)1 <=> (GalNAc)1 (GlcA)1 (GlcNAc)1 (Man)1 (Rib-ol)2 (Xyl)2 (P)3 (Ser/Thr)1. G13096 + UDP-D-xylose <=> G13097 + UDP (R12297, EC 2.4.2.-). Catalysed by glycosyltransferase-like protein LARGE: large1 (446213), large2 (446214).
11. (GalNAc)1 (GlcA)1 (GlcNAc)1 (Man)1 (Rib-ol)2 (Xyl)2 (P)3 (Ser/Thr)1 <=> (GalNAc)1 (GlcA)2 (GlcNAc)1 (Man)1 (Rib-ol)2 (Xyl)2 (P)3 (Ser/Thr)1. G13097 + UDP-D-glucuronate <=> G13098 + UDP (R12298, EC 2.4.1.-). Catalysed by glycosyltransferase-like protein LARGE: large1, large2.

Reaction sequence 10 (genes listed for only part of it):
1. 5-Phospho-alpha-D-ribose 1-diphosphate + L-Glutamine <=> 5-Phosphoribosylamine. 5-Phosphoribosylamine + Diphosphate + L-Glutamate <=> L-Glutamine + 5-Phospho-alpha-D-ribose 1-diphosphate + H2O (R01072, EC 2.4.2.14). Catalysed by amidophosphoribosyltransferase: ppat (572027).
2. 5-Phosphoribosylamine <=> 5'-Phosphoribosylglycinamide. ATP + 5-Phosphoribosylamine + Glycine <=> ADP + Orthophosphate + 5'-Phosphoribosylglycinamide (R04144, EC 6.3.4.13). Catalysed by phosphoribosylamine--glycine ligase / phosphoribosylglycinamide formyltransferase / phosphoribosylformylglycinamidine cyclo-ligase: gart (58141).
3. 5'-Phosphoribosylglycinamide <=> 5'-Phosphoribosyl-N-formylglycinamide. 10-Formyltetrahydrofolate + 5'-Phosphoribosylglycinamide <=> Tetrahydrofolate + 5'-Phosphoribosyl-N-formylglycinamide (R04325, EC 2.1.2.2). Catalysed by phosphoribosylamine--glycine ligase / phosphoribosylglycinamide formyltransferase / phosphoribosylformylglycinamidine cyclo-ligase: gart.
4. 5'-Phosphoribosyl-N-formylglycinamide <=> 2-(Formamido)-N1-(5'-phosphoribosyl)acetamidine. ATP + 5'-Phosphoribosyl-N-formylglycinamide + L-Glutamine + H2O <=> ADP + Orthophosphate + 2-(Formamido)-N1-(5'-phosphoribosyl)acetamidine + L-Glutamate (R04463, EC 6.3.5.3). Catalysed by phosphoribosylformylglycinamidine synthase: pfas (570437).
5. 2-(Formamido)-N1-(5'-phosphoribosyl)acetamidine <=> Aminoimidazole ribotide. ATP + 2-(Formamido)-N1-(5'-phosphoribosyl)acetamidine <=> ADP + Orthophosphate + Aminoimidazole ribotide (R04208, EC 6.3.3.1). Catalysed by phosphoribosylamine--glycine ligase / phosphoribosylglycinamide formyltransferase / phosphoribosylformylglycinamidine cyclo-ligase: gart.
6. Aminoimidazole ribotide <=> 5-Carboxyamino-1-(5-phospho-D-ribosyl)imidazole. Reaction R07404. No gene is listed for this step.
7. 5-Carboxyamino-1-(5-phospho-D-ribosyl)imidazole <=> 1-(5-Phospho-D-ribosyl)-5-amino-4-imidazolecarboxylate. Reaction R07405. No gene is listed for this step.
Alternative to steps 6-7: Aminoimidazole ribotide <=> 1-(5-Phospho-D-ribosyl)-5-amino-4-imidazolecarboxylate. 1-(5-Phospho-D-ribosyl)-5-amino-4-imidazolecarboxylate <=> Aminoimidazole ribotide + CO2 (R04209, EC 4.1.1.21). Catalysed by phosphoribosylaminoimidazole carboxylase / phosphoribosylaminoimidazole-succinocarboxamide synthase: paics (321193).
8. 1-(5-Phospho-D-ribosyl)-5-amino-4-imidazolecarboxylate <=> 1-(5'-Phosphoribosyl)-5-amino-4-(N-succinocarboxamide)-imidazole. ATP + 1-(5-Phospho-D-ribosyl)-5-amino-4-imidazolecarboxylate + L-Aspartate <=> ADP + Orthophosphate + 1-(5'-Phosphoribosyl)-5-amino-4-(N-succinocarboxamide)-imidazole (R04591, EC 6.3.2.6). Catalysed by phosphoribosylaminoimidazole carboxylase / phosphoribosylaminoimidazole-succinocarboxamide synthase: paics.
9. 1-(5'-Phosphoribosyl)-5-amino-4-(N-succinocarboxamide)-imidazole <=> 1-(5'-Phosphoribosyl)-5-amino-4-imidazolecarboxamide. 1-(5'-Phosphoribosyl)-5-amino-4-(N-succinocarboxamide)-imidazole <=> Fumarate + 1-(5'-Phosphoribosyl)-5-amino-4-imidazolecarboxamide (R04559, EC 4.3.2.2). Catalysed by adenylosuccinate lyase: adsl (334431).
10. 1-(5'-Phosphoribosyl)-5-amino-4-imidazolecarboxamide <=> 1-(5'-Phosphoribosyl)-5-formamido-4-imidazolecarboxamide. 10-Formyltetrahydrofolate + 1-(5'-Phosphoribosyl)-5-amino-4-imidazolecarboxamide <=> Tetrahydrofolate + 1-(5'-Phosphoribosyl)-5-formamido-4-imidazolecarboxamide (R04560, EC 2.1.2.3). Catalysed by phosphoribosylaminoimidazolecarboxamide formyltransferase / IMP cyclohydrolase: atic (140622).
11. 1-(5'-Phosphoribosyl)-5-formamido-4-imidazolecarboxamide <=> IMP. IMP + H2O <=> 1-(5'-Phosphoribosyl)-5-formamido-4-imidazolecarboxamide (R01127, EC 3.5.4.10). Catalysed by phosphoribosylaminoimidazolecarboxamide formyltransferase / IMP cyclohydrolase: atic.

Reaction sequence 11:
1. L-Lysine <=> N6-(L-1,3-Dicarboxypropyl)-L-lysine. N6-(L-1,3-Dicarboxypropyl)-L-lysine + NADP+ + H2O <=> L-Lysine + 2-Oxoglutarate + NADPH + H+ (R00716, EC 1.5.1.8). Catalysed by alpha-aminoadipic semialdehyde synthase: aass (556229).
2. N6-(L-1,3-Dicarboxypropyl)-L-lysine <=> L-2-Aminoadipate 6-semialdehyde. N6-(L-1,3-Dicarboxypropyl)-L-lysine + NAD+ + H2O <=> L-Glutamate + L-2-Aminoadipate 6-semialdehyde + NADH + H+ (R02313, EC 1.5.1.9). Catalysed by alpha-aminoadipic semialdehyde synthase: aass.
3. L-2-Aminoadipate 6-semialdehyde <=> L-2-Aminoadipate. L-2-Aminoadipate 6-semialdehyde + NAD+ + H2O <=> L-2-Aminoadipate + NADH + H+ (R03102, EC 1.2.1.31). Catalysed by aldehyde dehydrogenase family 7 member A1: aldh7a1 (334197). Alternatively: L-2-Aminoadipate 6-semialdehyde + NADP+ + H2O <=> L-2-Aminoadipate + NADPH + H+ (R03103, EC 1.2.1.31). Catalysed by aldehyde dehydrogenase family 7 member A1: aldh7a1.
4. L-2-Aminoadipate <=> 2-Oxoadipate. L-2-Aminoadipate + 2-Oxoglutarate <=> 2-Oxoadipate + L-Glutamate (R01939, EC 2.6.1.39). Catalysed by kynurenine/2-aminoadipate aminotransferase: aadat (557979).
5. 2-Oxoadipate + Enzyme N6-(lipoyl)lysine => [Dihydrolipoyllysine-residue succinyltransferase] S-glutaryldihydrolipoyllysine. 2-Oxoadipate + Enzyme N6-(lipoyl)lysine <=> [Dihydrolipoyllysine-residue succinyltransferase] S-glutaryldihydrolipoyllysine + CO2 (R01940, EC 1.2.4.-). Catalysed by 2-oxoadipate dehydrogenase E1 component: dhtkd1 (494076). Alternatively: 2-Oxoadipate + Thiamin diphosphate <=> 4-Carboxy-1-hydroxybutyryl-ThPP + CO2 (R13166, EC 1.2.4.-). Catalysed by 2-oxoadipate dehydrogenase E1 component: dhtkd1. Then: 4-Carboxy-1-hydroxybutyryl-ThPP + Enzyme N6-(lipoyl)lysine <=> [Dihydrolipoyllysine-residue succinyltransferase] S-glutaryldihydrolipoyllysine + Thiamin diphosphate (R13167, EC 1.2.4.-). Catalysed by 2-oxoadipate dehydrogenase E1 component: dhtkd1.
6. [Dihydrolipoyllysine-residue succinyltransferase] S-glutaryldihydrolipoyllysine => Glutaryl-CoA. Glutaryl-CoA + Enzyme N6-(dihydrolipoyl)lysine <=> CoA + [Dihydrolipoyllysine-residue succinyltransferase] S-glutaryldihydrolipoyllysine (R02571, EC 2.3.1.61). Catalysed by 2-oxoglutarate dehydrogenase E2 component (dihydrolipoamide succinyltransferase): dlst.
Alternative to steps 5-6: 2-Oxoadipate <=> Glutaryl-CoA. 2-Oxoadipate + CoA + NAD+ <=> Glutaryl-CoA + CO2 + NADH + H+ (R01933, EC 1.2.1.-). Catalysed by dihydrolipoyl dehydrogenase: dld; 2-oxoglutarate dehydrogenase E2 component (dihydrolipoamide succinyltransferase): dlst; 2-oxoadipate dehydrogenase E1 component: dhtkd1.
7. New starting compound: Enzyme N6-(dihydrolipoyl)lysine <=> Enzyme N6-(lipoyl)lysine. Reaction R07618 (dld), as in step 6 of reaction sequence 6.
8. From the product of step 6: Glutaryl-CoA <=> Crotonoyl-CoA. Glutaryl-CoA + Electron-transferring flavoprotein <=> Crotonoyl-CoA + Reduced electron-transferring flavoprotein + CO2 (R02488, EC 1.3.8.6). Catalysed by glutaryl-CoA dehydrogenase: gcdha (393860), gcdhb (450003).
9. Crotonoyl-CoA <=> (S)-3-Hydroxybutanoyl-CoA. Reaction R03026 (echs1, ehhadh, hadhaa, hadhab), as in step 26 of reaction sequence 2.
10. (S)-3-Hydroxybutanoyl-CoA <=> Acetoacetyl-CoA. Reaction R01975 (hadh, ehhadh), as in step 27 of reaction sequence 2.

Reaction sequence 12 (genes listed for only part of it):
1. L-Methionine <=> S-Adenosyl-L-methionine. Orthophosphate + Diphosphate + S-Adenosyl-L-methionine <=> ATP + L-Methionine + H2O (R00177, EC 2.5.1.6). Catalysed by S-adenosylmethionine synthetase: mat2aa (323329), mat1a (334195), mat2b (541347), mat2al (678634), mat2ab (791612).
2. S-Adenosyl-L-methionine <=> S-Adenosylmethioninamine. S-Adenosyl-L-methionine + H+ <=> S-Adenosylmethioninamine + CO2 (R00178, EC 4.1.1.50). Catalysed by S-adenosylmethionine decarboxylase: amd1 (792097).
3. S-Adenosylmethioninamine <=> 5'-Methylthioadenosine. S-Adenosylmethioninamine + Putrescine <=> 5'-Methylthioadenosine + Spermidine (R01920, EC 2.5.1.16). Catalysed by spermidine synthase: srm (394009).
4. 5'-Methylthioadenosine <=> 5-Methylthio-D-ribose. Reaction R01401. No gene is listed for this step.
5. 5-Methylthio-D-ribose <=> S-Methyl-5-thio-D-ribose 1-phosphate. Reaction R04143. No gene is listed for this step.
Alternative to steps 4-5: 5'-Methylthioadenosine <=> S-Methyl-5-thio-D-ribose 1-phosphate. 5'-Methylthioadenosine + Orthophosphate <=> Adenine + S-Methyl-5-thio-D-ribose 1-phosphate (R01402, EC 2.4.2.28). Catalysed by 5'-methylthioadenosine phosphorylase: mtap (393526); purine-nucleoside/S-methyl-5'-thioadenosine phosphorylase / adenosine deaminase: lacc1 (100005054).
6. S-Methyl-5-thio-D-ribose 1-phosphate <=> S-Methyl-5-thio-D-ribulose 1-phosphate (R04420, EC 5.3.1.23). Catalysed by methylthioribose-1-phosphate isomerase: mri1 (100002302).
7. S-Methyl-5-thio-D-ribulose 1-phosphate <=> 2,3-Diketo-5-methylthiopentyl-1-phosphate. S-Methyl-5-thio-D-ribulose 1-phosphate <=> 2,3-Diketo-5-methylthiopentyl-1-phosphate + H2O (R07392, EC 4.2.1.109). Catalysed by methylthioribulose-1-phosphate dehydratase: apip (447941).
8. 2,3-Diketo-5-methylthiopentyl-1-phosphate <=> 2-Hydroxy-3-keto-5-methylthiopentenyl-1-phosphate. Reaction R07393. No gene is listed for this step.
9. 2-Hydroxy-3-keto-5-methylthiopentenyl-1-phosphate <=> 1,2-Dihydroxy-5-(methylthio)pent-1-en-3-one. Reaction R07394. No gene is listed for this step.
Alternative to steps 8-9: 2,3-Diketo-5-methylthiopentyl-1-phosphate <=> 1,2-Dihydroxy-5-(methylthio)pent-1-en-3-one. 2,3-Diketo-5-methylthiopentyl-1-phosphate + H2O <=> 1,2-Dihydroxy-5-(methylthio)pent-1-en-3-one + Orthophosphate (R07395, EC 3.1.3.77). Catalysed by enolase-phosphatase E1: enoph1 (431773).
10. 1,2-Dihydroxy-5-(methylthio)pent-1-en-3-one <=> 4-Methylthio-2-oxobutanoic acid. 1,2-Dihydroxy-5-(methylthio)pent-1-en-3-one + Oxygen <=> 4-Methylthio-2-oxobutanoic acid + Formate (R07364, EC 1.13.11.54). Catalysed by 1,2-dihydroxy-3-keto-5-methylthiopentene dioxygenase: adi1 (324079).
11. 4-Methylthio-2-oxobutanoic acid <=> L-Methionine. 4-Methylthio-2-oxobutanoic acid + L-Glutamate <=> L-Methionine + 2-Oxoglutarate (R07396, EC 2.6.1.5). Catalysed by tyrosine aminotransferase: tat (561410).

Reaction sequence 13:
1. L-Leucine <=> 4-Methyl-2-oxopentanoate. L-Leucine + 2-Oxoglutarate <=> 4-Methyl-2-oxopentanoate + L-Glutamate (R01090, EC 2.6.1.42). Catalysed by branched-chain amino acid aminotransferase: bcat1 (337412), bcat2 (436949).
2. 4-Methyl-2-oxopentanoate + Enzyme N6-(lipoyl)lysine => [Dihydrolipoyllysine-residue (2-methylpropanoyl)transferase] S-(3-methylbutanoyl)dihydrolipoyllysine. 4-Methyl-2-oxopentanoate + Thiamin diphosphate <=> 3-Methyl-1-hydroxybutyl-ThPP + CO2 (R07601, EC 1.2.4.4). Catalysed by 2-oxoisovalerate dehydrogenase E1 component subunit alpha: bckdha (554124); 2-oxoisovalerate dehydrogenase E1 component subunit beta: bckdhb (569980). Then: 3-Methyl-1-hydroxybutyl-ThPP + Enzyme N6-(lipoyl)lysine <=> [Dihydrolipoyllysine-residue (2-methylpropanoyl)transferase] S-(3-methylbutanoyl)dihydrolipoyllysine + Thiamin diphosphate (R07602, EC 1.2.4.4). Catalysed by 2-oxoisovalerate dehydrogenase E1 component subunit alpha: bckdha; 2-oxoisovalerate dehydrogenase E1 component subunit beta: bckdhb.
3. [Dihydrolipoyllysine-residue (2-methylpropanoyl)transferase] S-(3-methylbutanoyl)dihydrolipoyllysine <=> 3-Methylbutanoyl-CoA + Enzyme N6-(dihydrolipoyl)lysine. 3-Methylbutanoyl-CoA + Enzyme N6-(dihydrolipoyl)lysine <=> CoA + [Dihydrolipoyllysine-residue (2-methylpropanoyl)transferase] S-(3-methylbutanoyl)dihydrolipoyllysine (R04097, EC 2.3.1.168). Catalysed by 2-oxoisovalerate dehydrogenase E2 component (dihydrolipoyl transacylase): dbt (541388).
4. Enzyme N6-(dihydrolipoyl)lysine <=> Enzyme N6-(lipoyl)lysine. Reaction R07618 (dld), as in step 6 of reaction sequence 6.
5. From the product of step 3: 3-Methylbutanoyl-CoA <=> 3-Methylcrotonyl-CoA. 3-Methylbutanoyl-CoA + FAD <=> 3-Methylcrotonyl-CoA + FADH2 (R04095, EC 1.3.8.4, 1.3.8.7). Catalysed by acyl-CoA dehydrogenase: acadm; isovaleryl-CoA dehydrogenase: ivd (368775).
6. 3-Methylcrotonyl-CoA <=> 3-Methylglutaconyl-CoA. ATP + 3-Methylcrotonyl-CoA + HCO3- <=> ADP + Orthophosphate + 3-Methylglutaconyl-CoA (R04138, EC 6.4.1.4). Catalysed by 3-methylcrotonyl-CoA carboxylase alpha subunit: mccc1 (777632); 3-methylcrotonyl-CoA carboxylase beta subunit: si:ch211-198n5.11 (100004018), mccc2 (405863).
7. 3-Methylglutaconyl-CoA <=> (S)-3-Hydroxy-3-methylglutaryl-CoA. (S)-3-Hydroxy-3-methylglutaryl-CoA <=> 3-Methylglutaconyl-CoA + H2O (R02085, EC 4.2.1.18). Catalysed by methylglutaconyl-CoA hydratase: auh (445182).
8. (S)-3-Hydroxy-3-methylglutaryl-CoA <=> Acetoacetate. (S)-3-Hydroxy-3-methylglutaryl-CoA <=> Acetyl-CoA + Acetoacetate (R01360, EC 4.1.3.4). Catalysed by hydroxymethylglutaryl-CoA lyase: hmgcl (394190), hmgcll1 (571388).

Reaction sequence 14:
1. Oxaloacetate <=> Phosphoenolpyruvate. GTP + Oxaloacetate <=> GDP + Phosphoenolpyruvate + CO2 (R00431, EC 4.1.1.32). Catalysed by phosphoenolpyruvate carboxykinase (GTP): pck1 (378727), pck2 (406473). Alternatively: ITP + Oxaloacetate <=> IDP + Phosphoenolpyruvate + CO2 (R00726, EC 4.1.1.32). Catalysed by phosphoenolpyruvate carboxykinase (GTP): pck1, pck2.
2. Phosphoenolpyruvate <=> 2-Phospho-D-glycerate. Reaction R00658 (eno1a, eno3, eno1b, eno2, eno4), as in step 9 of reaction sequence 8.
3. 2-Phospho-D-glycerate <=> 3-Phospho-D-glycerate. Reaction R01518 (pgam1a, pgam1b, pgam2, bpgm), as in step 8 of reaction sequence 8.
4. 3-Phospho-D-glycerate <=> 3-Phospho-D-glyceroyl phosphate. Reaction R01512 (pgk1), as in step 7 of reaction sequence 8.
5. 3-Phospho-D-glyceroyl phosphate <=> D-Glyceraldehyde 3-phosphate. Reaction R01061 (gapdh, gapdhs), as in step 6 of reaction sequence 8.
6. D-Glyceraldehyde 3-phosphate <=> Glycerone phosphate. Reaction R01015 (tpi1a, tpi1b), as in step 5 of reaction sequence 8.
7. Glycerone phosphate + D-Glyceraldehyde 3-phosphate <=> D-Fructose 1,6-bisphosphate. Reaction R01068 (aldob, aldoaa, aldocb, aldoab), as in step 4 of reaction sequence 8.
8. D-Fructose 1,6-bisphosphate <=> D-Fructose 6-phosphate. D-Fructose 1,6-bisphosphate + H2O <=> D-Fructose 6-phosphate + Orthophosphate (R00762, EC 3.1.3.11). Catalysed by fructose-1,6-bisphosphatase I: fbp1b (282672), fbp1a (335231), fbp2 (445505).

Reaction sequence 15:
1. (GlcNAc)3 (Man)5 (Asn)1 <=> (GlcNAc)3 (Man)3 (Asn)1. G00013 + 2 H2O <=> G00014 + 2 alpha-D-Mannose (R05984, EC 3.2.1.114). Catalysed by alpha-mannosidase II: man2a2 (100333987), man2a1 (560219).
2. (GlcNAc)3 (Man)3 (Asn)1 <=> (GlcNAc)4 (Man)3 (Asn)1. UDP-N-acetyl-D-glucosamine + G00014 <=> UDP + G00015 (R05985, EC 2.4.1.143). Catalysed by alpha-1,6-mannosyl-glycoprotein beta-1,2-N-acetylglucosaminyltransferase: mgat2 (100000478), si:ch73-91k6.2 (100536673).
3. (GlcNAc)4 (Man)3 (Asn)1 <=> (GlcNAc)5 (Man)3 (Asn)1. UDP-N-acetyl-D-glucosamine + G00015 <=> UDP + G00019 (R05986, EC 2.4.1.144). Catalysed by beta-1,4-mannosyl-glycoprotein beta-1,4-N-acetylglucosaminyltransferase: mgat3a (553676), mgat3b (570828).
4. From the product of step 2: (GlcNAc)4 (Man)3 (Asn)1 <=> (GlcNAc)5 (Man)3 (Asn)1. UDP-N-acetyl-D-glucosamine + G00015 <=> UDP + G00020 (R05987, EC 2.4.1.145). Catalysed by alpha-1,3-mannosylglycoprotein beta-1,4-N-acetylglucosaminyltransferase A/B: mgat4b (431727), mgat4a (563038), zgc:154054 (777616).
5. (GlcNAc)5 (Man)3 (Asn)1 <=> (GlcNAc)6 (Man)3 (Asn)1. UDP-N-acetyl-D-glucosamine + G00020 <=> UDP + G00021 (R05991, EC 2.4.1.155). Catalysed by alpha-1,3(6)-mannosylglycoprotein beta-1,6-N-acetyl-glucosaminyltransferase: mgat5 (724006); mannosyl alpha-1,6-glycoprotein beta-1,6-N-acetyl-glucosaminyltransferase, isozyme B: mgat5b (101884072).
6. (GlcNAc)6 (Man)3 (Asn)1 <=> (GlcNAc)7 (Man)3 (Asn)1. UDP-N-acetyl-D-glucosamine + G00021 <=> UDP + G00022 (R05992, EC 2.4.1.201). Catalysed by alpha-1,3-mannosylglycoprotein beta-1,4-N-acetylglucosaminyltransferase C: mgat4c (100333333), zgc:101663 (492796).
7. From the product of step 2: (GlcNAc)4 (Man)3 (Asn)1 <=> Core fucose. GDP-L-fucose + G00015 <=> GDP + Core fucose (R05988, EC 2.4.1.68). Catalysed by glycoprotein 6-alpha-L-fucosyltransferase: fut8b (100331714), fut8a (797512).
8. Core fucose <=> (Gal)2 (GlcNAc)4 (LFuc)1 (Man)3 (Asn)1. 2 UDP-D-galactose + Core fucose <=> 2 UDP + G00017 (R05989, EC 2.4.1.38). Catalysed by beta-1,4-galactosyltransferase 1: b4galt1 (550425), b4galt1l (768123); beta-1,4-galactosyltransferase 2: b4galt2 (100148828); beta-1,4-galactosyltransferase 3: si:dkey-199f5.8 (556544), b4galt3 (561756).
9. (Gal)2 (GlcNAc)4 (LFuc)1 (Man)3 (Asn)1 <=> DS 3. 2 CMP-N-acetylneuraminate + G00017 <=> 2 CMP + DS 3 (R05990, EC 2.4.3.1). Catalysed by beta-galactoside alpha-2,6-sialyltransferase (sialyltransferase 1): st6gal1 (445376).

Reaction sequence 16:
1. AMP <=> IMP. AMP + H2O <=> IMP + Ammonia (R00181, EC 3.5.4.6). Catalysed by AMP deaminase: ampd2a (100330772), ampd3b (333997), ampd1 (393867), ampd3a (556578), ampd2b (571355).
2. IMP <=> Inosine. IMP + H2O <=> Inosine + Orthophosphate (R01126, EC 3.1.3.5). Catalysed by 5'-nucleotidase: nt5m (100322457), nt5c2a (324845), nt5c2l1 (447810), nt5c2b (557972), LOC560627 (560627), nt5c1bb (561683), nt5c1aa (562627), nt5c1ba (798022), nt5c1ab (799449); 5'-nucleotidase: nt5e (393906).
3. From the substrate of step 1: AMP <=> Adenosine. AMP + H2O <=> Adenosine + Orthophosphate (R00183, EC 3.1.3.5). Catalysed by 5'-nucleotidase: nt5m, nt5c2a, nt5c2l1, nt5c2b, LOC560627, nt5c1bb, nt5c1aa, nt5c1ba, nt5c1ab; 5'-nucleotidase: nt5e.
4. Adenosine <=> Inosine. Adenosine + H2O <=> Inosine + Ammonia (R01560, EC 3.5.4.4). Catalysed by adenosine deaminase: ada (436919); purine-nucleoside/S-methyl-5'-thioadenosine phosphorylase / adenosine deaminase: lacc1; adenosine deaminase CECR1: ada2a (373884), ada2b (559295).
5. Inosine <=> Hypoxanthine. Inosine + Orthophosphate <=> Hypoxanthine + alpha-D-Ribose 1-phosphate (R01863, EC 2.4.2.1). Catalysed by purine-nucleoside phosphorylase: pnp4b (402940), pnp6 (402953), pnp5b (447889), pnp5a (791647); purine-nucleoside/S-methyl-5'-thioadenosine phosphorylase / adenosine deaminase: lacc1.

Name of this pathway: Metabolic pathways - Danio rerio (zebrafish)
KEGG pathway dre01100
